GTP Degradation and Molybdenum Cofactor Biosynthesis (SMP0465037)

Organism: Escherichia coli O55:H7 str. CB9615
Category: Metabolite Pathway / Metabolic
Propagated by homology from SMP0001902

Summary:
GTP, produced in the nucleotide de novo biosyntheis pathway, interacts with a water molecule through a GTP cyclohydrolase resulting in a formate, hydrogen ion and a 7,8-dihydroneopterin 3'-triphosphate. The latter compound interacts with a water molecule through a dihydroneopterin triphosphate pyrophosphohydrolase resulting in the release of a pyrophosphate, a hydrogen ion and a 7,8-dihydroneopterin 3'-phosphate. The latter compound interacts with water spontaneously resulting in the release of a phosphate and a 7,8 dihydroneopterin. The latter compound interacts with a dihydroneopterin aldolase resulting in the release of a glycolaldehyde and a 6-hydroxymethyl-7,8-dihydropterin. This compound then is then diphosphorylated by reacting with a ATP driven 6-hydroxymethyl-7,8-dihydropterin pyrophosphokinase resulting in the release of a hydrogen ion, an AMP and 6-hydroxymethyl-7,8-dihydropterin diphosphate. GTP interacts with a cyclic pyranopterin monophosphate synthase resulting in the release of a diphosphate and a cyclic pyranopterin phosphate. The latter compound interacts with a thiocarboxylated small subunit of molybdopterin synthase (a protein) and a water molecule through a molybdopterin synthase resulting in the release of 4 hydrogen ions, 2 small subunits of molybdopterin synthase and a molybdopterin. The molybdopterin interacts with an ATP and a hydrogen ion through a molybdopterin adenylyltransferase resulting in the release of a diphosphate and a molybdopterin adenine dinucleotide. The latter compound is then metabolized by a hydrogen ion and a molybdate through a molybdopterin molybdenumtransferase resulting in the release of an AMP, a water molecule and a molybdopterin cofactor. The molybdopterin cofactor can procede to the guanylyl molybdenum cofactor biosynthesis pathway or it can be metabolized into a cytidylyl molybdenum cofactor by interacting with a CTP and a hydrogen ion through a molybdenym cofactor cytidylyltransferase resulting in the release of a pyrophosphate and a cytidyllyl molybdenum cofactor

References:
PMID 1665332, PMID 8304099, PMID 9278503, PMID 1657895, PMID 1885548, PMID 9097040, PMID 8389741, PMID 16738553, PMID 1325970, PMID 8202364, PMID 8361352, PMID 8905232, PMID 8400364, PMID 1630901, PMID 3045084